# Fatty acid metabolism - Rhynchophorus ferrugineus (red palm weevil)
KEGG pathway rfg01212
Organism: Rhynchophorus ferrugineus (red palm weevil) (Eukaryotes > Animals > Insects > Coleoptera)
Projected from a reference pathway through KEGG orthologs, so not all of it need apply to this organism.
Class: Pathway map

## Fatty acid biosynthesis, elongation (module M00083, complete in this genome)
1. Acetyl-[acyl-carrier protein] + Malonyl-[acyl-carrier protein] => Acetoacetyl-[acp]. Acetyl-[acyl-carrier protein] + Malonyl-[acyl-carrier protein] <=> Acetoacetyl-[acp] + CO2 + Acyl-carrier protein (R04355, EC 2.3.1.179, 2.3.1.85). Catalysed by fatty acid synthase, animal type: 143205277; 3-oxoacyl-[acyl-carrier-protein] synthase II: 143190726.
2. Acetoacetyl-[acp] => (3R)-3-Hydroxybutanoyl-[acyl-carrier protein]. (3R)-3-Hydroxybutanoyl-[acyl-carrier protein] + NADP+ <=> Acetoacetyl-[acp] + NADPH + H+ (R04533, EC 2.3.1.85). Catalysed by fatty acid synthase, animal type: 143205277.
3. (3R)-3-Hydroxybutanoyl-[acyl-carrier protein] => But-2-enoyl-[acyl-carrier protein]. (3R)-3-Hydroxybutanoyl-[acyl-carrier protein] <=> But-2-enoyl-[acyl-carrier protein] + H2O (R04428, EC 2.3.1.85). Catalysed by fatty acid synthase, animal type: 143205277.
4. But-2-enoyl-[acyl-carrier protein] => Butyryl-[acp]. Butyryl-[acp] + NADP+ <=> But-2-enoyl-[acyl-carrier protein] + NADPH + H+ (R04430, EC 2.3.1.85, 1.3.1.-). Catalysed by fatty acid synthase, animal type: 143205277; mitochondrial enoyl-[acyl-carrier protein] reductase / trans-2-enoyl-CoA reductase: 143194160.
5. Butyryl-[acp] + Malonyl-[acyl-carrier protein] => 3-Oxohexanoyl-[acp]. Butyryl-[acp] + Malonyl-[acyl-carrier protein] <=> 3-Oxohexanoyl-[acp] + CO2 + Acyl-carrier protein (R04952, EC 2.3.1.179, 2.3.1.85). Catalysed by fatty acid synthase, animal type: 143205277; 3-oxoacyl-[acyl-carrier-protein] synthase II: 143190726.
6. 3-Oxohexanoyl-[acp] => (3R)-3-Hydroxyhexanoyl-[acyl-carrier protein]. (3R)-3-Hydroxyhexanoyl-[acyl-carrier protein] + NADP+ <=> 3-Oxohexanoyl-[acp] + NADPH + H+ (R04953, EC 2.3.1.85). Catalysed by fatty acid synthase, animal type: 143205277.
7. (3R)-3-Hydroxyhexanoyl-[acyl-carrier protein] => trans-Hex-2-enoyl-[acp]. (3R)-3-Hydroxyhexanoyl-[acyl-carrier protein] <=> trans-Hex-2-enoyl-[acp] + H2O (R04954, EC 2.3.1.85). Catalysed by fatty acid synthase, animal type: 143205277.
8. trans-Hex-2-enoyl-[acp] => Hexanoyl-[acp]. Hexanoyl-[acp] + NADP+ <=> trans-Hex-2-enoyl-[acp] + NADPH + H+ (R04956, EC 2.3.1.85, 1.3.1.-). Catalysed by fatty acid synthase, animal type: 143205277; mitochondrial enoyl-[acyl-carrier protein] reductase / trans-2-enoyl-CoA reductase: 143194160.
9. Hexanoyl-[acp] + Malonyl-[acyl-carrier protein] => 3-Oxooctanoyl-[acp]. Hexanoyl-[acp] + Malonyl-[acyl-carrier protein] <=> 3-Oxooctanoyl-[acp] + CO2 + Acyl-carrier protein (R04957, EC 2.3.1.179, 2.3.1.85). Catalysed by fatty acid synthase, animal type: 143205277; 3-oxoacyl-[acyl-carrier-protein] synthase II: 143190726.
10. 3-Oxooctanoyl-[acp] => (3R)-3-Hydroxyoctanoyl-[acyl-carrier protein]. (3R)-3-Hydroxyoctanoyl-[acyl-carrier protein] + NADP+ <=> 3-Oxooctanoyl-[acp] + NADPH + H+ (R04536, EC 2.3.1.85). Catalysed by fatty acid synthase, animal type: 143205277.
11. (3R)-3-Hydroxyoctanoyl-[acyl-carrier protein] => trans-Oct-2-enoyl-[acp]. (3R)-3-Hydroxyoctanoyl-[acyl-carrier protein] <=> trans-Oct-2-enoyl-[acp] + H2O (R04537, EC 2.3.1.85). Catalysed by fatty acid synthase, animal type: 143205277.
12. trans-Oct-2-enoyl-[acp] => Octanoyl-[acp]. Octanoyl-[acp] + NADP+ <=> trans-Oct-2-enoyl-[acp] + NADPH + H+ (R04959, EC 2.3.1.85, 1.3.1.-). Catalysed by fatty acid synthase, animal type: 143205277; mitochondrial enoyl-[acyl-carrier protein] reductase / trans-2-enoyl-CoA reductase: 143194160.
13. Octanoyl-[acp] + Malonyl-[acyl-carrier protein] => 3-Oxodecanoyl-[acp]. Octanoyl-[acp] + Malonyl-[acyl-carrier protein] <=> 3-Oxodecanoyl-[acp] + CO2 + Acyl-carrier protein (R04960, EC 2.3.1.179, 2.3.1.85). Catalysed by fatty acid synthase, animal type: 143205277; 3-oxoacyl-[acyl-carrier-protein] synthase II: 143190726.
14. 3-Oxodecanoyl-[acp] => (3R)-3-Hydroxydecanoyl-[acyl-carrier protein]. (3R)-3-Hydroxydecanoyl-[acyl-carrier protein] + NADP+ <=> 3-Oxodecanoyl-[acp] + NADPH (R04534, EC 2.3.1.85). Catalysed by fatty acid synthase, animal type: 143205277.
15. (3R)-3-Hydroxydecanoyl-[acyl-carrier protein] => trans-Dec-2-enoyl-[acp]. (3R)-3-Hydroxydecanoyl-[acyl-carrier protein] <=> trans-Dec-2-enoyl-[acp] + H2O (R04535, EC 2.3.1.85). Catalysed by fatty acid synthase, animal type: 143205277.
16. trans-Dec-2-enoyl-[acp] => Decanoyl-[acp]. Decanoyl-[acp] + NADP+ <=> trans-Dec-2-enoyl-[acp] + NADPH + H+ (R04962, EC 2.3.1.85, 1.3.1.-). Catalysed by fatty acid synthase, animal type: 143205277; mitochondrial enoyl-[acyl-carrier protein] reductase / trans-2-enoyl-CoA reductase: 143194160.
17. Decanoyl-[acp] + Malonyl-[acyl-carrier protein] => 3-Oxododecanoyl-[acp]. Decanoyl-[acp] + Malonyl-[acyl-carrier protein] <=> 3-Oxododecanoyl-[acp] + CO2 + Acyl-carrier protein (R04963, EC 2.3.1.179, 2.3.1.85). Catalysed by fatty acid synthase, animal type: 143205277; 3-oxoacyl-[acyl-carrier-protein] synthase II: 143190726.
18. 3-Oxododecanoyl-[acp] => (3R)-3-Hydroxydodecanoyl-[acyl-carrier protein]. (3R)-3-Hydroxydodecanoyl-[acyl-carrier protein] + NADP+ <=> 3-Oxododecanoyl-[acp] + NADPH + H+ (R04964, EC 2.3.1.85). Catalysed by fatty acid synthase, animal type: 143205277.
19. (3R)-3-Hydroxydodecanoyl-[acyl-carrier protein] => trans-Dodec-2-enoyl-[acp]. (3R)-3-Hydroxydodecanoyl-[acyl-carrier protein] <=> trans-Dodec-2-enoyl-[acp] + H2O (R04965, EC 2.3.1.85). Catalysed by fatty acid synthase, animal type: 143205277.
20. trans-Dodec-2-enoyl-[acp] => Dodecanoyl-[acyl-carrier protein]. Dodecanoyl-[acyl-carrier protein] + NADP+ <=> trans-Dodec-2-enoyl-[acp] + NADPH + H+ (R04725, EC 2.3.1.85, 1.3.1.-). Catalysed by fatty acid synthase, animal type: 143205277; mitochondrial enoyl-[acyl-carrier protein] reductase / trans-2-enoyl-CoA reductase: 143194160.
21. Dodecanoyl-[acyl-carrier protein] + Malonyl-[acyl-carrier protein] => 3-Oxotetradecanoyl-[acp]. Dodecanoyl-[acyl-carrier protein] + Malonyl-[acyl-carrier protein] <=> 3-Oxotetradecanoyl-[acp] + CO2 + Acyl-carrier protein (R04726, EC 2.3.1.179, 2.3.1.85). Catalysed by fatty acid synthase, animal type: 143205277; 3-oxoacyl-[acyl-carrier-protein] synthase II: 143190726.
22. 3-Oxotetradecanoyl-[acp] => (3R)-3-Hydroxytetradecanoyl-[acyl-carrier protein]. (3R)-3-Hydroxytetradecanoyl-[acyl-carrier protein] + NADP+ <=> 3-Oxotetradecanoyl-[acp] + NADPH + H+ (R04566, EC 2.3.1.85). Catalysed by fatty acid synthase, animal type: 143205277.
23. (3R)-3-Hydroxytetradecanoyl-[acyl-carrier protein] => trans-Tetradec-2-enoyl-[acp]. (3R)-3-Hydroxytetradecanoyl-[acyl-carrier protein] <=> trans-Tetradec-2-enoyl-[acp] + H2O (R04568, EC 2.3.1.85). Catalysed by fatty acid synthase, animal type: 143205277.
24. trans-Tetradec-2-enoyl-[acp] => Tetradecanoyl-[acp]. Tetradecanoyl-[acp] + NADP+ <=> trans-Tetradec-2-enoyl-[acp] + NADPH + H+ (R04967, EC 2.3.1.85, 1.3.1.-). Catalysed by fatty acid synthase, animal type: 143205277; mitochondrial enoyl-[acyl-carrier protein] reductase / trans-2-enoyl-CoA reductase: 143194160.
25. Tetradecanoyl-[acp] + Malonyl-[acyl-carrier protein] => 3-Oxohexadecanoyl-[acp]. Tetradecanoyl-[acp] + Malonyl-[acyl-carrier protein] <=> 3-Oxohexadecanoyl-[acp] + CO2 + Acyl-carrier protein (R04968, EC 2.3.1.179, 2.3.1.85). Catalysed by fatty acid synthase, animal type: 143205277; 3-oxoacyl-[acyl-carrier-protein] synthase II: 143190726.
26. 3-Oxohexadecanoyl-[acp] => (3R)-3-Hydroxypalmitoyl-[acyl-carrier protein]. (3R)-3-Hydroxypalmitoyl-[acyl-carrier protein] + NADP+ <=> 3-Oxohexadecanoyl-[acp] + NADPH + H+ (R04543, EC 2.3.1.85). Catalysed by fatty acid synthase, animal type: 143205277.
27. (3R)-3-Hydroxypalmitoyl-[acyl-carrier protein] => trans-Hexadec-2-enoyl-[acp]. (3R)-3-Hydroxypalmitoyl-[acyl-carrier protein] <=> trans-Hexadec-2-enoyl-[acp] + H2O (R04544, EC 2.3.1.85). Catalysed by fatty acid synthase, animal type: 143205277.
28. trans-Hexadec-2-enoyl-[acp] => Hexadecanoyl-[acp]. Hexadecanoyl-[acp] + NADP+ <=> trans-Hexadec-2-enoyl-[acp] + NADPH + H+ (R04970, EC 2.3.1.85, 1.3.1.-). Catalysed by fatty acid synthase, animal type: 143205277; mitochondrial enoyl-[acyl-carrier protein] reductase / trans-2-enoyl-CoA reductase: 143194160.

## beta-Oxidation (module M00087, complete in this genome)
1. Palmitoyl-CoA => trans-Hexadec-2-enoyl-CoA. Palmitoyl-CoA + FAD <=> trans-Hexadec-2-enoyl-CoA + FADH2 (R01279, EC 1.3.8.7, 1.3.8.9). Catalysed by acyl-CoA dehydrogenase: Mcad (143198811); very long chain acyl-CoA dehydrogenase: Acadvl (143197210).
2. trans-Hexadec-2-enoyl-CoA <=> (S)-3-Hydroxyhexadecanoyl-CoA. (S)-3-Hydroxyhexadecanoyl-CoA <=> trans-Hexadec-2-enoyl-CoA + H2O (R04738, EC 4.2.1.17). Catalysed by enoyl-CoA hydratase: Echs1 (143206920); enoyl-CoA hydratase / long-chain 3-hydroxyacyl-CoA dehydrogenase: Mtpalpha (143202111).
3. (S)-3-Hydroxyhexadecanoyl-CoA <=> 3-Oxopalmitoyl-CoA. (S)-3-Hydroxyhexadecanoyl-CoA + NAD+ <=> 3-Oxopalmitoyl-CoA + NADH + H+ (R04737, EC 1.1.1.211, 1.1.1.35). Catalysed by 3-hydroxyacyl-CoA dehydrogenase: 143206917; enoyl-CoA hydratase / long-chain 3-hydroxyacyl-CoA dehydrogenase: Mtpalpha.
4. 3-Oxopalmitoyl-CoA <=> Tetradecanoyl-CoA + Acetyl-CoA. Tetradecanoyl-CoA + Acetyl-CoA <=> CoA + 3-Oxopalmitoyl-CoA (R03991, EC 2.3.1.16). Catalysed by acetyl-CoA acyltransferase 2: yip2 (143194984); acetyl-CoA acyltransferase: Mtpbeta (143194902).
5. Tetradecanoyl-CoA => trans-Tetradec-2-enoyl-CoA. Tetradecanoyl-CoA + FAD <=> trans-Tetradec-2-enoyl-CoA + FADH2 (R03990, EC 1.3.8.7, 1.3.8.9). Catalysed by acyl-CoA dehydrogenase: Mcad; very long chain acyl-CoA dehydrogenase: Acadvl.
6. trans-Tetradec-2-enoyl-CoA <=> (S)-3-Hydroxytetradecanoyl-CoA. (S)-3-Hydroxytetradecanoyl-CoA <=> trans-Tetradec-2-enoyl-CoA + H2O (R04740, EC 4.2.1.17). Catalysed by enoyl-CoA hydratase: Echs1; enoyl-CoA hydratase / long-chain 3-hydroxyacyl-CoA dehydrogenase: Mtpalpha.
7. (S)-3-Hydroxytetradecanoyl-CoA <=> 3-Oxotetradecanoyl-CoA. (S)-3-Hydroxytetradecanoyl-CoA + NAD+ <=> 3-Oxotetradecanoyl-CoA + NADH (R04739, EC 1.1.1.211, 1.1.1.35). Catalysed by 3-hydroxyacyl-CoA dehydrogenase: 143206917; enoyl-CoA hydratase / long-chain 3-hydroxyacyl-CoA dehydrogenase: Mtpalpha.
8. 3-Oxotetradecanoyl-CoA <=> Lauroyl-CoA + Acetyl-CoA. Lauroyl-CoA + Acetyl-CoA <=> CoA + 3-Oxotetradecanoyl-CoA (R03858, EC 2.3.1.16). Catalysed by acetyl-CoA acyltransferase 2: yip2; acetyl-CoA acyltransferase: Mtpbeta.
9. Lauroyl-CoA => 2-trans-Dodecenoyl-CoA. Lauroyl-CoA + FAD <=> 2-trans-Dodecenoyl-CoA + FADH2 (R03857, EC 1.3.8.7). Catalysed by acyl-CoA dehydrogenase: Mcad.
10. 2-trans-Dodecenoyl-CoA <=> (S)-3-Hydroxydodecanoyl-CoA. (S)-3-Hydroxydodecanoyl-CoA <=> 2-trans-Dodecenoyl-CoA + H2O (R04170, EC 4.2.1.17). Catalysed by enoyl-CoA hydratase: Echs1; enoyl-CoA hydratase / long-chain 3-hydroxyacyl-CoA dehydrogenase: Mtpalpha.
11. (S)-3-Hydroxydodecanoyl-CoA <=> 3-Oxododecanoyl-CoA. (S)-3-Hydroxydodecanoyl-CoA + NAD+ <=> 3-Oxododecanoyl-CoA + NADH + H+ (R04741, EC 1.1.1.211, 1.1.1.35). Catalysed by 3-hydroxyacyl-CoA dehydrogenase: 143206917; enoyl-CoA hydratase / long-chain 3-hydroxyacyl-CoA dehydrogenase: Mtpalpha.
12. 3-Oxododecanoyl-CoA <=> Decanoyl-CoA + Acetyl-CoA. Decanoyl-CoA + Acetyl-CoA <=> CoA + 3-Oxododecanoyl-CoA (R04742, EC 2.3.1.16). Catalysed by acetyl-CoA acyltransferase 2: yip2; acetyl-CoA acyltransferase: Mtpbeta.
13. Decanoyl-CoA => trans-Dec-2-enoyl-CoA. Decanoyl-CoA + FAD <=> trans-Dec-2-enoyl-CoA + FADH2 (R04754, EC 1.3.8.7). Catalysed by acyl-CoA dehydrogenase: Mcad.
14. trans-Dec-2-enoyl-CoA <=> (S)-Hydroxydecanoyl-CoA. (S)-Hydroxydecanoyl-CoA <=> trans-Dec-2-enoyl-CoA + H2O (R04744, EC 4.2.1.17). Catalysed by enoyl-CoA hydratase: Echs1; enoyl-CoA hydratase / long-chain 3-hydroxyacyl-CoA dehydrogenase: Mtpalpha.
15. (S)-Hydroxydecanoyl-CoA <=> 3-Oxodecanoyl-CoA. (S)-Hydroxydecanoyl-CoA + NAD+ <=> 3-Oxodecanoyl-CoA + NADH + H+ (R04743, EC 1.1.1.211, 1.1.1.35). Catalysed by 3-hydroxyacyl-CoA dehydrogenase: 143206917; enoyl-CoA hydratase / long-chain 3-hydroxyacyl-CoA dehydrogenase: Mtpalpha.
16. 3-Oxodecanoyl-CoA <=> Octanoyl-CoA + Acetyl-CoA. Octanoyl-CoA + Acetyl-CoA <=> CoA + 3-Oxodecanoyl-CoA (R03778, EC 2.3.1.16). Catalysed by acetyl-CoA acyltransferase 2: yip2; acetyl-CoA acyltransferase: Mtpbeta.
17. Octanoyl-CoA => trans-Oct-2-enoyl-CoA. Octanoyl-CoA + FAD <=> trans-Oct-2-enoyl-CoA + FADH2 (R03777, EC 1.3.8.7). Catalysed by acyl-CoA dehydrogenase: Mcad.
18. trans-Oct-2-enoyl-CoA <=> (S)-3-Hydroxyoctanoyl-CoA. (S)-3-Hydroxyoctanoyl-CoA <=> trans-Oct-2-enoyl-CoA + H2O (R04746, EC 4.2.1.17). Catalysed by enoyl-CoA hydratase: Echs1; enoyl-CoA hydratase / long-chain 3-hydroxyacyl-CoA dehydrogenase: Mtpalpha.
19. (S)-3-Hydroxyoctanoyl-CoA <=> 3-Oxooctanoyl-CoA. (S)-3-Hydroxyoctanoyl-CoA + NAD+ <=> 3-Oxooctanoyl-CoA + NADH + H+ (R04745, EC 1.1.1.211, 1.1.1.35). Catalysed by 3-hydroxyacyl-CoA dehydrogenase: 143206917; enoyl-CoA hydratase / long-chain 3-hydroxyacyl-CoA dehydrogenase: Mtpalpha.
20. 3-Oxooctanoyl-CoA <=> Hexanoyl-CoA + Acetyl-CoA. Hexanoyl-CoA + Acetyl-CoA <=> CoA + 3-Oxooctanoyl-CoA (R04747, EC 2.3.1.16). Catalysed by acetyl-CoA acyltransferase 2: yip2; acetyl-CoA acyltransferase: Mtpbeta.
21. Hexanoyl-CoA => trans-Hex-2-enoyl-CoA. Hexanoyl-CoA + FAD <=> trans-Hex-2-enoyl-CoA + FADH2 (R04751, EC 1.3.8.1, 1.3.8.5, 1.3.8.7). Catalysed by butyryl-CoA dehydrogenase: Arc42 (143193251), 143206510; acyl-CoA dehydrogenase: Mcad; short-chain 2-methylacyl-CoA dehydrogenase: 143196626.
22. trans-Hex-2-enoyl-CoA <=> (S)-Hydroxyhexanoyl-CoA. (S)-Hydroxyhexanoyl-CoA <=> trans-Hex-2-enoyl-CoA + H2O (R04749, EC 4.2.1.17). Catalysed by enoyl-CoA hydratase: Echs1; enoyl-CoA hydratase / long-chain 3-hydroxyacyl-CoA dehydrogenase: Mtpalpha.
23. (S)-Hydroxyhexanoyl-CoA <=> 3-Oxohexanoyl-CoA. (S)-Hydroxyhexanoyl-CoA + NAD+ <=> 3-Oxohexanoyl-CoA + NADH + H+ (R04748, EC 1.1.1.211, 1.1.1.35). Catalysed by 3-hydroxyacyl-CoA dehydrogenase: 143206917; enoyl-CoA hydratase / long-chain 3-hydroxyacyl-CoA dehydrogenase: Mtpalpha.
24. 3-Oxohexanoyl-CoA <=> Butanoyl-CoA + Acetyl-CoA. Acetyl-CoA + Butanoyl-CoA <=> CoA + 3-Oxohexanoyl-CoA (R01177, EC 2.3.1.16, 2.3.1.9). Catalysed by acetyl-CoA C-acetyltransferase: Acat1 (143193154), Acat2 (143197326); acetyl-CoA acyltransferase 2: yip2; acetyl-CoA acyltransferase: Mtpbeta.
25. Butanoyl-CoA <=> Crotonoyl-CoA. Butanoyl-CoA + FAD <=> FADH2 + Crotonoyl-CoA (R01175, EC 1.3.8.1, 1.3.8.7). Catalysed by butyryl-CoA dehydrogenase: Arc42, 143206510; acyl-CoA dehydrogenase: Mcad; short-chain 2-methylacyl-CoA dehydrogenase: 143196626.
26. Crotonoyl-CoA <=> (S)-3-Hydroxybutanoyl-CoA. (S)-3-Hydroxybutanoyl-CoA <=> Crotonoyl-CoA + H2O (R03026, EC 4.2.1.17). Catalysed by enoyl-CoA hydratase: Echs1; enoyl-CoA hydratase / long-chain 3-hydroxyacyl-CoA dehydrogenase: Mtpalpha.
27. (S)-3-Hydroxybutanoyl-CoA <=> Acetoacetyl-CoA. (S)-3-Hydroxybutanoyl-CoA + NAD+ <=> Acetoacetyl-CoA + NADH + H+ (R01975, EC 1.1.1.35). Catalysed by 3-hydroxyacyl-CoA dehydrogenase: 143206917.
28. Acetoacetyl-CoA <=> Acetyl-CoA. 2 Acetyl-CoA <=> CoA + Acetoacetyl-CoA (R00238, EC 2.3.1.16, 2.3.1.9). Catalysed by acetyl-CoA C-acetyltransferase: Acat1, Acat2; acetyl-CoA acyltransferase 2: yip2; acetyl-CoA acyltransferase: Mtpbeta.

## Fatty acid elongation in mitochondria (module M00085, complete in this genome)
1. Acyl-CoA + Acetyl-CoA => 3-Oxoacyl-CoA. Acyl-CoA + Acetyl-CoA <=> CoA + 3-Oxoacyl-CoA (R00391, EC 2.3.1.16). Catalysed by acetyl-CoA acyltransferase 2: yip2; acetyl-CoA acyltransferase: Mtpbeta.
2. 3-Oxoacyl-CoA => (3S)-3-Hydroxyacyl-CoA. (3S)-3-Hydroxyacyl-CoA + NAD+ <=> 3-Oxoacyl-CoA + NADH + H+ (R01778, EC 1.1.1.211, 1.1.1.35). Catalysed by 3-hydroxyacyl-CoA dehydrogenase: 143206917; enoyl-CoA hydratase / long-chain 3-hydroxyacyl-CoA dehydrogenase: Mtpalpha.
3. (3S)-3-Hydroxyacyl-CoA => trans-2,3-Dehydroacyl-CoA. (3S)-3-Hydroxyacyl-CoA <=> trans-2,3-Dehydroacyl-CoA + H2O (R02685, EC 4.2.1.17). Catalysed by enoyl-CoA hydratase: Echs1; enoyl-CoA hydratase / long-chain 3-hydroxyacyl-CoA dehydrogenase: Mtpalpha.
4. trans-2,3-Dehydroacyl-CoA => Acyl-CoA. Acyl-CoA + NADP+ <=> trans-2,3-Dehydroacyl-CoA + NADPH + H+ (R07162, EC 1.3.1.38). Catalysed by mitochondrial enoyl-[acyl-carrier protein] reductase / trans-2-enoyl-CoA reductase: 143194160.
5. From the substrate of step 1: Butanoyl-CoA + Acetyl-CoA <=> 3-Oxohexanoyl-CoA. Reaction R01177 (Acat1, Acat2, yip2, Mtpbeta), as in step 24 of module M00087.
6. 3-Oxohexanoyl-CoA <=> (S)-Hydroxyhexanoyl-CoA. Reaction R04748 (143206917, Mtpalpha), as in step 23 of module M00087.
7. (S)-Hydroxyhexanoyl-CoA <=> trans-Hex-2-enoyl-CoA. Reaction R04749 (Echs1, Mtpalpha), as in step 22 of module M00087.
8. trans-Hex-2-enoyl-CoA => Hexanoyl-CoA. trans-Hex-2-enoyl-CoA + NADPH + H+ <=> Hexanoyl-CoA + NADP+ (R06985, EC 1.3.1.38). Catalysed by mitochondrial enoyl-[acyl-carrier protein] reductase / trans-2-enoyl-CoA reductase: 143194160.
9. Hexanoyl-CoA + Acetyl-CoA <=> 3-Oxooctanoyl-CoA. Reaction R04747 (yip2, Mtpbeta), as in step 20 of module M00087.
10. 3-Oxooctanoyl-CoA <=> (S)-3-Hydroxyoctanoyl-CoA. Reaction R04745 (143206917, Mtpalpha), as in step 19 of module M00087.
11. (S)-3-Hydroxyoctanoyl-CoA <=> trans-Oct-2-enoyl-CoA. Reaction R04746 (Echs1, Mtpalpha), as in step 18 of module M00087.
12. trans-Oct-2-enoyl-CoA => Octanoyl-CoA. Octanoyl-CoA + NADP+ <=> trans-Oct-2-enoyl-CoA + NADPH + H+ (R03776, EC 1.3.1.38). Catalysed by mitochondrial enoyl-[acyl-carrier protein] reductase / trans-2-enoyl-CoA reductase: 143194160.
13. Octanoyl-CoA + Acetyl-CoA <=> 3-Oxodecanoyl-CoA. Reaction R03778 (yip2, Mtpbeta), as in step 16 of module M00087.
14. 3-Oxodecanoyl-CoA <=> (S)-Hydroxydecanoyl-CoA. Reaction R04743 (143206917, Mtpalpha), as in step 15 of module M00087.
15. (S)-Hydroxydecanoyl-CoA <=> trans-Dec-2-enoyl-CoA. Reaction R04744 (Echs1, Mtpalpha), as in step 14 of module M00087.
16. trans-Dec-2-enoyl-CoA => Decanoyl-CoA. Decanoyl-CoA + NADP+ <=> trans-Dec-2-enoyl-CoA + NADPH + H+ (R04753, EC 1.3.1.38). Catalysed by mitochondrial enoyl-[acyl-carrier protein] reductase / trans-2-enoyl-CoA reductase: 143194160.
17. Decanoyl-CoA + Acetyl-CoA <=> 3-Oxododecanoyl-CoA. Reaction R04742 (yip2, Mtpbeta), as in step 12 of module M00087.
18. 3-Oxododecanoyl-CoA <=> (S)-3-Hydroxydodecanoyl-CoA. Reaction R04741 (143206917, Mtpalpha), as in step 11 of module M00087.
19. (S)-3-Hydroxydodecanoyl-CoA <=> 2-trans-Dodecenoyl-CoA. Reaction R04170 (Echs1, Mtpalpha), as in step 10 of module M00087.
20. 2-trans-Dodecenoyl-CoA => Lauroyl-CoA. Lauroyl-CoA + NADP+ <=> 2-trans-Dodecenoyl-CoA + NADPH + H+ (R03856, EC 1.3.1.38). Catalysed by mitochondrial enoyl-[acyl-carrier protein] reductase / trans-2-enoyl-CoA reductase: 143194160.
21. Lauroyl-CoA + Acetyl-CoA <=> 3-Oxotetradecanoyl-CoA. Reaction R03858 (yip2, Mtpbeta), as in step 8 of module M00087.
22. 3-Oxotetradecanoyl-CoA <=> (S)-3-Hydroxytetradecanoyl-CoA. Reaction R04739 (143206917, Mtpalpha), as in step 7 of module M00087.
23. (S)-3-Hydroxytetradecanoyl-CoA <=> trans-Tetradec-2-enoyl-CoA. Reaction R04740 (Echs1, Mtpalpha), as in step 6 of module M00087.
24. trans-Tetradec-2-enoyl-CoA => Tetradecanoyl-CoA. Tetradecanoyl-CoA + NADP+ <=> trans-Tetradec-2-enoyl-CoA + NADPH + H+ (R03989, EC 1.3.1.38). Catalysed by mitochondrial enoyl-[acyl-carrier protein] reductase / trans-2-enoyl-CoA reductase: 143194160.
25. Tetradecanoyl-CoA + Acetyl-CoA <=> 3-Oxopalmitoyl-CoA. Reaction R03991 (yip2, Mtpbeta), as in step 4 of module M00087.
26. 3-Oxopalmitoyl-CoA <=> (S)-3-Hydroxyhexadecanoyl-CoA. Reaction R04737 (143206917, Mtpalpha), as in step 3 of module M00087.
27. (S)-3-Hydroxyhexadecanoyl-CoA <=> trans-Hexadec-2-enoyl-CoA. Reaction R04738 (Echs1, Mtpalpha), as in step 2 of module M00087.
28. trans-Hexadec-2-enoyl-CoA => Palmitoyl-CoA. Palmitoyl-CoA + NADP+ <=> trans-Hexadec-2-enoyl-CoA + NADPH + H+ (R01278, EC 1.3.1.38). Catalysed by mitochondrial enoyl-[acyl-carrier protein] reductase / trans-2-enoyl-CoA reductase: 143194160.

## Fatty acid biosynthesis, initiation (module M00082, complete in this genome)
1. Acetyl-CoA => Malonyl-CoA. ATP + Acetyl-CoA + HCO3- <=> ADP + Orthophosphate + Malonyl-CoA (R00742, EC 6.4.1.2). Catalysed by acetyl-CoA carboxylase / biotin carboxylase 1: ACC (143193841).
2. Malonyl-CoA => Malonyl-[acyl-carrier protein]. Malonyl-CoA + Acyl-carrier protein <=> CoA + Malonyl-[acyl-carrier protein] (R01626, EC 2.3.1.85). Catalysed by fatty acid synthase, animal type: 143205277.
3. From the substrate of step 1: Acetyl-CoA => Acetyl-[acyl-carrier protein]. Acetyl-CoA + Acyl-carrier protein <=> CoA + Acetyl-[acyl-carrier protein] (R01624, EC 2.3.1.85). Catalysed by fatty acid synthase, animal type: 143205277.
4. Acetyl-[acyl-carrier protein] + Malonyl-[acyl-carrier protein] => Acetoacetyl-[acp]. Reaction R04355 (143205277, 143190726), as in step 1 of module M00083.

## beta-Oxidation, peroxisome, VLCFA (module M00861, partly present)
1. (6Z,9Z,12Z,15Z,18Z,21Z)-Tetracosahexaenoyl-CoA => (2E,6Z,9Z,12Z,15Z,18Z,21Z)-Tetracosaheptaenoyl-CoA. Reaction R07934. No gene is listed for this step.
2. (2E,6Z,9Z,12Z,15Z,18Z,21Z)-Tetracosaheptaenoyl-CoA => (3R,6Z,9Z,12Z,15Z,18Z,21Z)-3-Hydroxytetracosahexaenoyl-CoA. (3R,6Z,9Z,12Z,15Z,18Z,21Z)-3-Hydroxytetracosahexaenoyl-CoA <=> (2E,6Z,9Z,12Z,15Z,18Z,21Z)-Tetracosaheptaenoyl-CoA + H2O (R07935, EC 4.2.1.119). Catalysed by (3R)-3-hydroxyacyl-CoA dehydrogenase / 3a,7a,12a-trihydroxy-5b-cholest-24-enoyl-CoA hydratase / enoyl-CoA hydratase 2: Mfe2 (143200951).
3. (3R,6Z,9Z,12Z,15Z,18Z,21Z)-3-Hydroxytetracosahexaenoyl-CoA => (6Z,9Z,12Z,15Z,18Z,21Z)-3-Oxotetracosahexaenoyl-CoA. (3R,6Z,9Z,12Z,15Z,18Z,21Z)-3-Hydroxytetracosahexaenoyl-CoA + NAD+ <=> (6Z,9Z,12Z,15Z,18Z,21Z)-3-Oxotetracosahexaenoyl-CoA + NADH + H+ (R07936, EC 1.1.1.-). Catalysed by (3R)-3-hydroxyacyl-CoA dehydrogenase / 3a,7a,12a-trihydroxy-5b-cholest-24-enoyl-CoA hydratase / enoyl-CoA hydratase 2: Mfe2.
4. (6Z,9Z,12Z,15Z,18Z,21Z)-3-Oxotetracosahexaenoyl-CoA => (4Z,7Z,10Z,13Z,16Z,19Z)-Docosahexaenoyl-CoA. (4Z,7Z,10Z,13Z,16Z,19Z)-Docosahexaenoyl-CoA + Acetyl-CoA <=> CoA + (6Z,9Z,12Z,15Z,18Z,21Z)-3-Oxotetracosahexaenoyl-CoA (R07937, EC 2.3.1.176). Catalysed by sterol carrier protein 2: ScpX (143195292).
5. New starting compound: (6Z,9Z,12Z,15Z,18Z)-Tetracosapentaenoyl-CoA => (2E,6Z,9Z,12Z,15Z,18Z)-Tetracosahexaenoyl-CoA. Reaction R07950. No gene is listed for this step.
6. (2E,6Z,9Z,12Z,15Z,18Z)-Tetracosahexaenoyl-CoA => (3R,6Z,9Z,12Z,15Z,18Z)-3-Hydroxytetracosapentaenoyl-CoA. (3R,6Z,9Z,12Z,15Z,18Z)-3-Hydroxytetracosapentaenoyl-CoA <=> (2E,6Z,9Z,12Z,15Z,18Z)-Tetracosahexaenoyl-CoA + H2O (R07951, EC 4.2.1.119). Catalysed by (3R)-3-hydroxyacyl-CoA dehydrogenase / 3a,7a,12a-trihydroxy-5b-cholest-24-enoyl-CoA hydratase / enoyl-CoA hydratase 2: Mfe2.
7. (3R,6Z,9Z,12Z,15Z,18Z)-3-Hydroxytetracosapentaenoyl-CoA => (6Z,9Z,12Z,15Z,18Z)-3-Oxotetracosapentaenoyl-CoA. (3R,6Z,9Z,12Z,15Z,18Z)-3-Hydroxytetracosapentaenoyl-CoA + NAD+ <=> (6Z,9Z,12Z,15Z,18Z)-3-Oxotetracosapentaenoyl-CoA + NADH + H+ (R07952, EC 1.1.1.-). Catalysed by (3R)-3-hydroxyacyl-CoA dehydrogenase / 3a,7a,12a-trihydroxy-5b-cholest-24-enoyl-CoA hydratase / enoyl-CoA hydratase 2: Mfe2.
8. (6Z,9Z,12Z,15Z,18Z)-3-Oxotetracosapentaenoyl-CoA => (4Z,7Z,10Z,13Z,16Z)-Docosapentaenoyl-CoA. (4Z,7Z,10Z,13Z,16Z)-Docosapentaenoyl-CoA + Acetyl-CoA <=> CoA + (6Z,9Z,12Z,15Z,18Z)-3-Oxotetracosapentaenoyl-CoA (R07953, EC 2.3.1.176). Catalysed by sterol carrier protein 2: ScpX.

## Further reactions
Hexadecanoic acid => Palmitoyl-CoA. ATP + Hexadecanoic acid + CoA <=> AMP + Palmitoyl-CoA + Diphosphate (R01280, EC 6.2.1.3). Catalysed by long-chain-fatty-acid---CoA ligase: 143198892, Acsl (143202760); long-chain-fatty-acid---CoA ligase: 143197611.
Hexadecanoyl-[acp] => Hexadecanoic acid. Hexadecanoyl-[acp] + H2O <=> Acyl-carrier protein + Hexadecanoic acid (R01706, EC 2.3.1.85). Catalysed by fatty acid synthase, animal type: 143205277.
Hexadecanoyl-[acp] => 3-Oxostearoyl-[acp]. Hexadecanoyl-[acp] + Malonyl-[acyl-carrier protein] <=> 3-Oxostearoyl-[acp] + Acyl-carrier protein + CO2 (R07762, EC 2.3.1.179, 2.3.1.199). Catalysed by 3-oxoacyl-[acyl-carrier-protein] synthase II: 143190726; elongation of very long chain fatty acids protein 6: Baldspot (143201959).
Palmitoyl-CoA => Hexadecanoic acid. Palmitoyl-CoA + H2O <=> CoA + Hexadecanoic acid (R01274, EC 3.1.2.22). Catalysed by palmitoyl-protein thioesterase: Ppt2 (143192339), Ppt1 (143205158).
Palmitoyl-CoA => 3-Oxostearoyl-CoA. Malonyl-CoA + Palmitoyl-CoA <=> 3-Oxostearoyl-CoA + CoA + CO2 (R07758, EC 2.3.1.199). Catalysed by elongation of very long chain fatty acids protein 6: Baldspot.
3-Oxostearoyl-CoA => 3-Hydroxyoctadecanoyl-CoA. 3-Oxostearoyl-CoA + NADPH + H+ <=> 3-Hydroxyoctadecanoyl-CoA + NADP+ (R07759, EC 1.1.1.330). Catalysed by 17beta-estradiol 17-dehydrogenase / very-long-chain 3-oxoacyl-CoA reductase: spidey (143197743).
3-Hydroxyoctadecanoyl-CoA => (2E)-Octadecenoyl-CoA. 3-Hydroxyoctadecanoyl-CoA <=> (2E)-Octadecenoyl-CoA + H2O (R07760, EC 4.2.1.134). Catalysed by very-long-chain (3R)-3-hydroxyacyl-CoA dehydratase: Hacd2 (143191185), Hacd1 (143193151).
(2E)-Octadecenoyl-CoA => Stearoyl-CoA. (2E)-Octadecenoyl-CoA + NADPH + H+ <=> Stearoyl-CoA + NADP+ (R07761, EC 1.3.1.93). Catalysed by very-long-chain enoyl-CoA reductase: Sc2 (143197652).
L-Palmitoylcarnitine => Palmitoyl-CoA. Palmitoyl-CoA + L-Carnitine <=> CoA + L-Palmitoylcarnitine (R01923, EC 2.3.1.21). Catalysed by carnitine O-palmitoyltransferase 1, liver isoform: whd (143199164); carnitine O-palmitoyltransferase 2: CPT2 (143197818).

## Other genes on the map
143191253: elongation of very long chain fatty acids protein 4 [K10249; EC 2.3.1.199]
143206718: 17beta-estradiol 17-dehydrogenase / 3alpha(17beta)-hydroxysteroid dehydrogenase (NAD+) / 3-oxoacyl-[acyl-carrier protein] reductase alpha subunit [K13370; EC 1.1.1.62, 1.1.1.239]

## Modules complete in this genome
beta-Oxidation, acyl-CoA synthesis (M00086)
Fatty acid elongation in endoplasmic reticulum (M00415)
Fatty acid biosynthesis, initiation (M00082)
Fatty acid biosynthesis, elongation (M00083)
Fatty acid elongation in mitochondria (M00085)
beta-Oxidation (M00087)
